Path2Models BMID000000142309: Fructose and mannose metabolism
Organism: Helicobacter cinaedi ATCC BAA-847
10 reactions and 7 genes.
The model assigns no subsystems; reactions are grouped by the KEGG pathway of their KEGG reaction, so a group may be only a fragment of its pathway. Arrows are two-way because the pipeline did not curate directions.

1. D-fructose-1,6-bisphosphate D-glyceraldehyde-3-phosphate-lyase (glycerone-phosphate-forming) (MNXR2184_i), EC 4.1.2.13
   D-fructofuranose 1,6-bisphosphate(4-) ⇌ D-glyceraldehyde 3-phosphate + glycerone phosphate  (intracellular)
   Genes: HCBAA847_0736

2. D-glyceraldehyde-3-phosphate aldose-ketose-isomerase (MNXR5115_i), EC 5.3.1.1
   glycerone phosphate ⇌ D-glyceraldehyde 3-phosphate  (intracellular)
   Genes: HCBAA847_2189

3. D-Fructose 1-phosphate D-glyceraldehyde-3-phosphate-lyase (MNXR2185_i), EC 4.1.2.13
   D-glyceraldehyde + glycerone phosphate ⇌ D-fructofuranose 1-phosphate(2-)  (intracellular)
   Genes: HCBAA847_0736

4. L-Fuculose-1-phosphate lactaldehyde-lyase (MNXR2194_i), EC 4.1.2.17
   (S)-lactaldehyde + glycerone phosphate ⇌ L-fuculose 1-phosphate(2-)  (intracellular)
   Genes: HCBAA847_2078

5. D-Fructose-1,6-bisphosphate 1-phosphohydrolase (MNXR39683_i), EC 3.1.3.11
   H2O + D-fructofuranose 1,6-bisphosphate(4-) ⇌ beta-D-fructofuranose 6-phosphate(2-) + phosphate  (intracellular)
   Genes: HCBAA847_0446

6. ATP:D-fructose-6-phosphate 1-phosphotransferase (MNXR39694_i), EC 2.7.1.11
   H(+) + D-fructofuranose 1,6-bisphosphate(4-) + ADP ⇌ ATP + beta-D-fructofuranose 6-phosphate(2-)  (intracellular)
   Genes: HCBAA847_0446

7. diphosphate:D-fructose-6-phosphate 1-phosphotransferase (MNXR39690_i), EC 2.7.1.90
   H(+) + D-fructofuranose 1,6-bisphosphate(4-) + phosphate ⇌ diphosphate(3-) + beta-D-fructofuranose 6-phosphate(2-)  (intracellular)
   Genes: HCBAA847_0446

8. D-mannose 6-phosphate 1,6-phosphomutase (MNXR4351_i), EC 5.4.2.8
   alpha-D-mannose 1-phosphate(2-) ⇌ D-mannopyranose 6-phosphate(2-)  (intracellular)
   Genes: HCBAA847_0326

9. GDP-L-fucose:NADP+ 4-oxidoreductase (3,5-epimerizing) (MNXR2597_i), EC 1.1.1.271
   H(+) + GDP-4-dehydro-6-deoxy-alpha-D-mannose(2-) + NADPH ⇌ GDP-beta-L-fucose(2-) + NADP(+)  (intracellular)
   Genes: HCBAA847_1303

10. GDP-mannose 4,6-hydro-lyase (GDP-4-dehydro-6-deoxy-D-mannose-forming) (MNXR2783_i), EC 4.2.1.47
   H2O + GDP-4-dehydro-6-deoxy-alpha-D-mannose(2-) ⇌ GDP-alpha-D-mannose  (intracellular)
   Genes: HCBAA847_1295

Genes: HCBAA847_0736, HCBAA847_2189, HCBAA847_0446, HCBAA847_0326, HCBAA847_1303, HCBAA847_1295, HCBAA847_2078